One subsystem of KBase model GCF_001187595.1, a genome-scale metabolic model of Anoxybacillus gonensis: 9 reactions and 9 genes.
The model file names no subsystems; reactions are grouped by the subsystem or pathway that their identifiers have in BiGG, VMH, KEGG or MetaCyc, so a group may be only a fragment of its pathway.

reaction | equation | compartment | EC | gene rule | PMID
ATP:D-tagatose-6-phosphate 1-phosphotransferase | ATP + D-Tagatose 6-phosphate <=> ADP + H+ + D-Tagatose 1,6-biphosphate | cytosol | 2.7.1.11, 2.7.1.144, 2.7.1.56 | AFK25_RS06990 or AFK25_RS11620 | -
UDPglucose 4-epimerase | UDP-glucose <=> UDP-galactose | cytosol | 5.1.3.2 | AFK25_RS13620 and AFK25_RS11455 | -
UTP:alpha-D-galactose-1-phosphate uridylyltransferase | UTP + D-Galactose 1-phosphate <=> PPi + UDP-galactose | cytosol | 2.7.7.10 | AFK25_RS11450 | -
a-galactosidase (stachyose) | H2O + Stachyose => Galactose + Melitose | cytosol | 3.2.1.22 | AFK25_RS11465 | -
melibiose galactohydrolase | H2O + Melibiose <=> D-Glucose + Galactose | cytosol | 3.2.1.22 | AFK25_RS11465 | -
ATP:D-galactose 1-phosphotransferase | ATP + Galactose <=> ADP + H+ + D-Galactose 1-phosphate | cytosol | 2.7.1.6 | AFK25_RS11460 | -
Raffinose galactohydrolase | H2O + Melitose => Sucrose + Galactose | cytosol | 3.2.1.22 | AFK25_RS11465 | -
sucrose glucohydrolase | H2O + Sucrose => D-Glucose + D-Fructose | cytosol | 3.2.1.10, 3.2.1.20, 3.2.1.48 | AFK25_RS02905 and AFK25_RS14125 | -
rxn03838 | H2O + Manninotriose => Galactose + Melibiose | cytosol | 3.2.1.22 | AFK25_RS11465 | -

Subsystem: Galactose metabolism